One subsystem of AGORA2 Streptococcus mutans 11A1, a genome-scale metabolic model of Streptococcus mutans 11A1, version 2.01: 12 reactions and 16 genes.

1. N-Acetylglucosamine Kinase, EC 2.7.1.59
   N-acetyl-D-glucosamine + ATP -> N-acetyl-D-glucosamine 6-phosphate(2-) + ADP + H+  (cytosol)

2. Phosphoacetylglucosamine Mutase, EC 5.4.2.3
   N-acetyl-D-glucosamine 6-phosphate(2-) <-> N-Acetyl-D-glucosamine 1-phosphate  (cytosol)
   Genes: WP_002273815.1 or SMU3_RS08525

3. UDP-N-Acetylglucosamine Diphosphorylase, EC 2.7.7.23
   N-Acetyl-D-glucosamine 1-phosphate + H+ + UTP -> Diphosphate + UDP-N-acetyl-alpha-D-glucosamine(2-)  (cytosol)
   Genes: 857155.3.810_5_4.peg

4. UDP-N-acetylglucosamine 2-epimerase, EC 5.1.3.14
   UDP-N-acetyl-alpha-D-glucosamine(2-) <-> UDP-N-acetyl-D-mannosamine  (cytosol)
   Genes: wecB [WP_002263104.1] or SMU3_RS09195

5. beta-1,4-N-acetylmannosaminyltransferase, EC 2.4.1.187
   UDP-N-acetyl-D-mannosamine + Undecaprenyl diphospho N-acetyl-glucosamine <-> N-Acetyl-beta-D-mannosaminyl-1,4-N-acetyl-D- glucosaminyldiphosphoundecaprenol + H+ + UDP  (cytosol)

6. UDP-N-acetyl-D-glucosamine 2-epimerase (Hydrolysis), EC 3.2.1.183, 5.1.3.14, 5.1.3.7
   H2O + UDP-N-acetyl-alpha-D-glucosamine(2-) <-> N-acetyl-D-mannosamine + H+ + UDP  (cytosol)
   Genes: wecB [WP_002263104.1] or SMU3_RS09195

7. UDP-N-Acetylglucosamine 4-Epimerase, EC 5.1.3.7
   UDP-N-acetyl-alpha-D-glucosamine(2-) <-> UDP-N-acetyl-D-galactosamine(2-)  (cytosol)
   Genes: SMU3_RS04990 or SMU3_RS03235 or WP_002262881.1

8. UDP-N-acetylglucosamine 1-carboxyvinyltransferase (EC 2.5.1.7)
   Phosphoenolpyruvate + UDP-N-acetyl-alpha-D-glucosamine(2-) <-> phosphate + UDP-N-acetyl-3-O-(1-carboxyvinyl)-D-glucosamine  (cytosol)
   Genes: WP_002266964.1 or WP_002266946.1 or SMU3_RS04265 or SMU3_RS04050

9. N-Acetylglucosamine-6-Phosphate Deacetylase, EC 3.5.1.25
   N-acetyl-D-glucosamine 6-phosphate(2-) + H2O -> Acetate + D-Glucosamine 6-phosphate  (cytosol)
   Genes: WP_019312492.1 or SMU3_RS05125

10. Glucosamine-6-Phosphate Deaminase, EC 3.5.99.6
   D-Glucosamine 6-phosphate + H2O -> D-Fructose 6-phosphate + Ammonium  (cytosol)
   Genes: SMU3_RS05380

11. Glutamine-Fructose-6-Phosphate Transaminase, EC 2.6.1.16
   D-Fructose 6-phosphate + L-glutamine -> D-Glucosamine 6-phosphate + L-glutamate  (cytosol)
   Genes: 857155.3.363.peg

12. UDPglucosamine 4-epimerase
   UDP-glucosamine <-> UDP-galactosamine  (cytosol)
   Genes: SMU3_RS04990 or WP_002262881.1 or SMU3_RS03235

Subsystem: Aminosugar metabolism